Transport, Outer Membrane Porin in an organism or community that the file does not name (part 2 of 2)
Subsystem of iECW_1372 (pascalaldo/bigg_models_data), a genome-scale metabolic model of an organism or community that the file does not name. It holds 290 reactions and 12 genes.
The model file names no subsystems; reactions are grouped by the subsystem or pathway that their identifiers have in BiGG, VMH, KEGG or MetaCyc, so a group may be only a fragment of its pathway.

143. hydrogen peroxide transport via diffusion (external) (H2O2tex)
   Hydrogen peroxide [extracellular space] <=> Hydrogen peroxide [periplasm]
   Genes: ECW_m0355 or ECW_m1039 or ECW_m1509 or ECW_m2416

144. H2O transport via diffusion (extracellular to periplasm) (H2Otex)
   H2O [extracellular space] <=> H2O [periplasm]
   Genes: ECW_m1067 or ECW_m4179 or ECW_m2416 or ECW_m0355 or ECW_m1415 or ECW_m1509 or ECW_m1039 (can also be spontaneous)

145. h2s transport via diffusion (extracellular to periplasm) (H2Stex)
   Hydrogen sulfide [extracellular space] <=> Hydrogen sulfide [periplasm]
   Genes: ECW_m0355 or ECW_m1039 or ECW_m1509 or ECW_m2416

146. hydrogen transport via diffusion (extracellular to periplasm) (H2tex)
   H2 [extracellular space] <=> H2 [periplasm]
   Genes: ECW_m0355 or ECW_m1039 or ECW_m1509 or ECW_m2416

147. 3-hydroxycinnamic acid transport via diffusion (extracellular to periplasm) (HCINNMtex)
   3-hydroxycinnamic acid [extracellular space] <=> 3-hydroxycinnamic acid [periplasm]
   Genes: ECW_m0355 or ECW_m1039 or ECW_m1509 or ECW_m2416

148. mercury (Hg+2) transport via diffusion (extracellular to periplasm) (HG2tex)
   Hg2+ [extracellular space] <=> Hg2+ [periplasm]
   Genes: ECW_m0355 or ECW_m1039 or ECW_m1509 or ECW_m2416

149. L-histidine transport via diffusion (extracellular to periplasm) (HIStex)
   L-Histidine [extracellular space] <=> L-Histidine [periplasm]
   Genes: ECW_m0355 or ECW_m1039 or ECW_m1509 or ECW_m2416

150. L-homoserine transport via diffusion (extracellular to periplasm) (HOMtex)
   L-Homoserine [extracellular space] <=> L-Homoserine [periplasm]
   Genes: ECW_m0355 or ECW_m1039 or ECW_m1509 or ECW_m2416

151. 3-(3-hydroxyphenyl)propionate transport via diffusion (extracellular to periplasm) (HPPPNtex)
   3-(3-hydroxy-phenyl)propionate [extracellular space] <=> 3-(3-hydroxy-phenyl)propionate [periplasm]
   Genes: ECW_m1039 or ECW_m1509 or ECW_m2416 or ECW_m0355

152. Hexanoate transport via diffusion (extracellular to periplasm) (HXAtex)
   Hexanoate (n-C6:0) [extracellular space] <=> Hexanoate (n-C6:0) [periplasm]
   Genes: ECW_m2416 or ECW_m0355 or ECW_m1039 or ECW_m1509

153. Hypoxanthine transport via diffusion (extracellular to periplasm) (HYXNtex)
   Hypoxanthine [extracellular space] <=> Hypoxanthine [periplasm]
   Genes: ECW_m0355 or ECW_m1039 or ECW_m1509 or ECW_m2416

154. proton transport via diffusion (extracellular to periplasm) (Htex)
   H+ [extracellular space] <=> H+ [periplasm]
   Genes: ECW_m1039 or ECW_m1509 or ECW_m2416 or ECW_m0355

155. L-idonate transport via diffusion (extracellular to periplasm) (IDONtex)
   L-Idonate [extracellular space] <=> L-Idonate [periplasm]
   Genes: ECW_m0355 or ECW_m1039 or ECW_m1509 or ECW_m2416

156. L-isoleucine transport via diffusion (extracellular to periplasm) (ILEtex)
   L-Isoleucine [extracellular space] <=> L-Isoleucine [periplasm]
   Genes: ECW_m0355 or ECW_m1039 or ECW_m1509 or ECW_m2416

157. IMP transport via diffusion (extracellular to periplasm) (IMPtex)
   IMP [extracellular space] <=> IMP [periplasm]
   Genes: ECW_m0355 or ECW_m1039 or ECW_m1509 or ECW_m2416

158. Indole transport via diffusion (extracellular to periplasm) (INDOLEtex)
   Indole [extracellular space] <=> Indole [periplasm]
   Genes: ECW_m0355 or ECW_m1039 or ECW_m1509 or ECW_m2416

159. inositol transport via diffusion (extracellular to periplasm) (INSTtex)
   myo-Inositol [extracellular space] <=> myo-Inositol [periplasm]
   Genes: ECW_m0355 or ECW_m1039 or ECW_m1509 or ECW_m2416

160. isethionate transport via diffusion (extracellular to periplasm) (ISETACtex)
   Isethionic acid [extracellular space] <=> Isethionic acid [periplasm]
   Genes: ECW_m0355 or ECW_m1039 or ECW_m1509 or ECW_m2416

161. potassium transport via diffusion (extracellular to periplasm) (Ktex)
   potassium [extracellular space] <=> potassium [periplasm]
   Genes: ECW_m0355 or ECW_m1039 or ECW_m1509 or ECW_m2416

162. L-alanyl-D-glutamate transport via diffusion (extracellular to periplasm) (LALADGLUtex)
   L-alanine-D-glutamate [extracellular space] <=> L-alanine-D-glutamate [periplasm]
   Genes: ECW_m2416 or ECW_m1509 or ECW_m0355 or ECW_m1039

163. L-alanyl-L-glutamate transport via diffusion (extracellular to periplasm) (LALALGLUtex)
   L-alanine-L-glutamate [extracellular space] <=> L-alanine-L-glutamate [periplasm]
   Genes: ECW_m2416 or ECW_m1509 or ECW_m0355 or ECW_m1039

164. Lactose transport via diffusion (extracellular to periplasm) (LCTStex)
   Lactose [extracellular space] <=> Lactose [periplasm]
   Genes: ECW_m0355 or ECW_m1039 or ECW_m1509 or ECW_m2416

165. L-leucine transport via diffusion (extracellular to periplasm) (LEUtex)
   L-Leucine [extracellular space] <=> L-Leucine [periplasm]
   Genes: ECW_m0355 or ECW_m1039 or ECW_m1509 or ECW_m2416

166. lipoate transport via diffusion (extracellular to periplasm) (LIPOtex)
   Lipoate [extracellular space] <=> Lipoate [periplasm]
   Genes: ECW_m1509 or ECW_m2416 or ECW_m1039 or ECW_m0355

167. L-lysine transport via diffusion (extracellular to periplasm) (LYStex)
   L-Lysine [extracellular space] <=> L-Lysine [periplasm]
   Genes: ECW_m0355 or ECW_m1039 or ECW_m1509 or ECW_m2416

168. L-Lyxose transport via diffusion (extracellular to periplasm) (LYXtex)
   L-Lyxose [extracellular space] <=> L-Lyxose [periplasm]
   Genes: ECW_m0355 or ECW_m1039 or ECW_m1509 or ECW_m2416

169. D-Malate transport via diffusion (extracellular to periplasm) (MALDtex)
   D-Malate [extracellular space] <=> D-Malate [periplasm]
   Genes: ECW_m2416 or ECW_m1509 or ECW_m0355 or ECW_m1039

170. Malate transport via diffusion (extracellular to periplasm) (MALtex)
   L-Malate [extracellular space] <=> L-Malate [periplasm]
   Genes: ECW_m0355 or ECW_m1039 or ECW_m1509 or ECW_m2416

171. Mannose 6-phosphate transport via diffusion (extracellular to periplasm) (MAN6Ptex)
   D-Mannose 6-phosphate [extracellular space] <=> D-Mannose 6-phosphate [periplasm]
   Genes: ECW_m0355 or ECW_m1039 or ECW_m1509 or ECW_m2416

172. 2-O-alpha-mannosyl-D-glycerate transport via diffusion (extracellular to periplasm) (MANGLYCtex)
   2(alpha-D-Mannosyl)-D-glycerate [extracellular space] <=> 2(alpha-D-Mannosyl)-D-glycerate [periplasm]
   Genes: ECW_m0355 or ECW_m1039 or ECW_m1509 or ECW_m2416

173. D-mannose transport via diffusion (extracellular to periplasm) (MANtex)
   D-Mannose [extracellular space] <=> D-Mannose [periplasm]
   Genes: ECW_m0355 or ECW_m1039 or ECW_m1509 or ECW_m2416

174. melibiose transport via diffusion (extracellular to periplasm) (MELIBtex)
   Melibiose [extracellular space] <=> Melibiose [periplasm]
   Genes: ECW_m0355 or ECW_m1039 or ECW_m1509 or ECW_m2416

175. Methanol transport via diffusion (extracellular to periplasm) (MEOHtex)
   Methanol [extracellular space] <=> Methanol [periplasm]
   Genes: ECW_m1509 or ECW_m1039 or ECW_m2416 or ECW_m0355

176. D-methionine transport via diffusion (extracellular to periplasm) (METDtex)
   D-Methionine [extracellular space] <=> D-Methionine [periplasm]
   Genes: ECW_m0355 or ECW_m1039 or ECW_m1509 or ECW_m2416

177. L-methionine S-oxide diffusion (extracellular) (METSOX1tex)
   L-Methionine Sulfoxide [extracellular space] <=> L-Methionine Sulfoxide [periplasm]
   Genes: ECW_m0355 or ECW_m1039 or ECW_m1509 or ECW_m2416

178. L-methionine R-oxide diffusion (extracellular) (METSOX2tex)
   L-methionine-R-sulfoxide [extracellular space] <=> L-methionine-R-sulfoxide [periplasm]
   Genes: ECW_m0355 or ECW_m1039 or ECW_m1509 or ECW_m2416

179. L-methionine transport via diffusion (extracellular to periplasm) (METtex)
   L-Methionine [extracellular space] <=> L-Methionine [periplasm]
   Genes: ECW_m0355 or ECW_m1039 or ECW_m1509 or ECW_m2416

180. magnesium (Mg+2) transport via diffusion (extracellular to periplasm) (MG2tex)
   magnesium [extracellular space] <=> magnesium [periplasm]
   Genes: ECW_m0355 or ECW_m1039 or ECW_m1509 or ECW_m2416

181. Minocycline transport via diffusion (extracellular to periplasm) (MINCYCtex)
   minocycline [extracellular space] <=> minocycline [periplasm]
   Genes: ECW_m1509 or ECW_m2416 or ECW_m1039 or ECW_m0355

182. S-methyl-L-methionine transport via diffusion (extracellular to periplasm) (MMETtex)
   S-Methyl-L-methionine [extracellular space] <=> S-Methyl-L-methionine [periplasm]
   Genes: ECW_m0355 or ECW_m1039 or ECW_m1509 or ECW_m2416

183. mannitol transport via diffusion (extracellular to periplasm) (MNLtex)
   D-Mannitol [extracellular space] <=> D-Mannitol [periplasm]
   Genes: ECW_m0355 or ECW_m1039 or ECW_m1509 or ECW_m2416

184. Manganese (Mn+2) transport via diffusion (extracellular to periplasm) (MNtex)
   Mn2+ [extracellular space] <=> Mn2+ [periplasm]
   Genes: ECW_m0355 or ECW_m1039 or ECW_m1509 or ECW_m2416

185. molybdate transport via diffusion (extracellular to periplasm) (MOBDtex)
   Molybdate [extracellular space] <=> Molybdate [periplasm]
   Genes: ECW_m0355 or ECW_m1039 or ECW_m1509 or ECW_m2416

186. methanesulfonate transport via diffusion (extracellular to periplasm) (MSO3tex)
   methanesulfonate [extracellular space] <=> methanesulfonate [periplasm]
   Genes: ECW_m0355 or ECW_m1039 or ECW_m1509 or ECW_m2416

187. nitrious oxide transport via diffusion (extracellular to periplasm) (N2Otex)
   Nitrous oxide [extracellular space] <=> Nitrous oxide [periplasm]
   Genes: ECW_m0355 or ECW_m1039 or ECW_m1509 or ECW_m2416

188. Nicotinic acid transport via diffusion (extracellular to periplasm) (NACtex)
   Nicotinate [extracellular space] <=> Nicotinate [periplasm]
   Genes: ECW_m0355 or ECW_m1039 or ECW_m1509 or ECW_m2416

189. sodium transport via diffusion (extracellular to periplasm) (NAtex)
   Sodium [extracellular space] <=> Sodium [periplasm]
   Genes: ECW_m0355 or ECW_m1039 or ECW_m1509 or ECW_m2416

190. ammonia transport via diffusion (extracellular to periplasm) (NH4tex)
   Ammonium [extracellular space] <=> Ammonium [periplasm]
   Genes: ECW_m0355 or ECW_m1039 or ECW_m1509 or ECW_m2416

191. nickel transport via diffusion (extracellular to periplasm) (NI2tex)
   nickel [extracellular space] <=> nickel [periplasm]
   Genes: ECW_m0355 or ECW_m1039 or ECW_m1509 or ECW_m2416

192. NMN transport via diffusion (extracellular to periplasm) (NMNtex)
   NMN [extracellular space] <=> NMN [periplasm]
   Genes: ECW_m0355 or ECW_m1039 or ECW_m1509 or ECW_m2416

193. nitrite transport via diffusion (extracellular to periplasm) (NO2tex)
   Nitrite [extracellular space] <=> Nitrite [periplasm]
   Genes: ECW_m0355 or ECW_m1039 or ECW_m1509 or ECW_m2416

194. nitrate transport via diffusion (extracellular to periplasm) (NO3tex)
   Nitrate [extracellular space] <=> Nitrate [periplasm]
   Genes: ECW_m1509 or ECW_m0355 or ECW_m1039 or ECW_m2416

195. nitric oxide transport via diffusion (extracellular to periplasm) (NOtex)
   Nitric oxide [extracellular space] <=> Nitric oxide [periplasm]
   Genes: ECW_m0355 or ECW_m1039 or ECW_m1509 or ECW_m2416

196. superoxide anion transport via diffusion (extracellular to periplasm) (O2Stex)
   Superoxide anion [extracellular space] <=> Superoxide anion [periplasm]
   Genes: ECW_m1509 or ECW_m2416 or ECW_m0355 or ECW_m1039

197. oxygen transport via diffusion (extracellular to periplasm) (O2tex)
   O2 [extracellular space] <=> O2 [periplasm]
   Genes: ECW_m0355 or ECW_m1039 or ECW_m1509 or ECW_m2416

198. Octanoate transport via diffusion (extracellular to periplasm) (OCTAtex)
   octanoate (n-C8:0) [extracellular space] <=> octanoate (n-C8:0) [periplasm]
   Genes: ECW_m0355 or ECW_m1039 or ECW_m1509 or ECW_m2416

199. ornithine transport via diffusion (extracellular to periplasm) (ORNtex)
   Ornithine [extracellular space] <=> Ornithine [periplasm]
   Genes: ECW_m0355 or ECW_m1039 or ECW_m1509 or ECW_m2416

200. Orotate transport via diffusion (extracellular to periplasm) (OROTtex)
   Orotate [extracellular space] <=> Orotate [periplasm]
   Genes: ECW_m2416 or ECW_m1509 or ECW_m1039 or ECW_m0355

201. phenethylacetaldehyde transport via diffusion (extracellular to periplasm) (PACALDtex)
   Phenylacetaldehyde [extracellular space] <=> Phenylacetaldehyde [periplasm]
   Genes: ECW_m0355 or ECW_m1039 or ECW_m1509 or ECW_m2416

202. phenethylamine transport via diffusion (extracellular to periplasm) (PEAMNtex)
   Phenethylamine [extracellular space] <=> Phenethylamine [periplasm]
   Genes: ECW_m0355 or ECW_m1039 or ECW_m1509 or ECW_m2416

203. L-phenylalanine transport via diffusion (extracellular to periplasm) (PHEtex)
   L-Phenylalanine [extracellular space] <=> L-Phenylalanine [periplasm]
   Genes: ECW_m0355 or ECW_m1039 or ECW_m1509 or ECW_m2416

204. phosphate transport via diffusion (extracellular to periplasm) (PItex)
   Phosphate [extracellular space] <=> Phosphate [periplasm]
   Genes: ECW_m0355 or ECW_m1039 or ECW_m1509 or ECW_m2416

205. Pantothenate transport via diffusion (extracellular to periplasm) (PNTOtex)
   (R)-Pantothenate [extracellular space] <=> (R)-Pantothenate [periplasm]
   Genes: ECW_m0355 or ECW_m1039 or ECW_m1509 or ECW_m2416

206. propanal transport via diffusion (extracellular to periplasm) (PPALtex)
   Propanal [extracellular space] <=> Propanal [periplasm]
   Genes: ECW_m0355 or ECW_m1039 or ECW_m1509 or ECW_m2416

207. propionate transport via diffusion (PPAtex)
   Propionate (n-C3:0) [extracellular space] <=> Propionate (n-C3:0) [periplasm]
   Genes: ECW_m1509 or ECW_m1039 or ECW_m2416 or ECW_m0355

208. 3-phenylpropionate transport via diffusion (extracellular to periplasm) (PPPNtex)
   Phenylpropanoate [extracellular space] <=> Phenylpropanoate [periplasm]
   Genes: ECW_m0355 or ECW_m1039 or ECW_m1509 or ECW_m2416

209. Phosphonate transport via diffusion (extracellular to periplasm) (PPTtex)
   Phosphonate [extracellular space] <=> Phosphonate [periplasm]
   Genes: ECW_m0355 or ECW_m1039 or ECW_m1509 or ECW_m2416

210. L-Prolinylglycine transport via diffusion (extracellular to periplasm) (PROGLYtex)
   L-Prolinylglycine [extracellular space] <=> L-Prolinylglycine [periplasm]
   Genes: ECW_m0355 or ECW_m1039 or ECW_m1509 or ECW_m2416

211. L-proline transport via diffusion (extracellular to periplasm) (PROtex)
   L-Proline [extracellular space] <=> L-Proline [periplasm]
   Genes: ECW_m1509 or ECW_m2416 or ECW_m0355 or ECW_m1039

212. psicoselysine transporter via diffusion (extracellular) (PSCLYStex)
   psicoselysine [extracellular space] <=> psicoselysine [periplasm]
   Genes: ECW_m2416 or ECW_m1509 or ECW_m0355 or ECW_m1039

213. phospho-L-serine transport via diffusion (extracellular to periplasm) (PSERtex)
   O-Phospho-L-serine [extracellular space] <=> O-Phospho-L-serine [periplasm]
   Genes: ECW_m0355 or ECW_m1039 or ECW_m1509 or ECW_m2416

214. putrescine transport via diffusion (extracellular to periplasm) (PTRCtex)
   Putrescine [extracellular space] <=> Putrescine [periplasm]
   Genes: ECW_m0355 or ECW_m1039 or ECW_m1509 or ECW_m2416

215. pyridoxamine transport via diffusion (extracellular) (PYDAMtex)
   Pyridoxamine [extracellular space] <=> Pyridoxamine [periplasm]
   Genes: ECW_m2416 or ECW_m1039 or ECW_m1509 or ECW_m0355

216. pyridoxine transport via diffusion (extracellular) (PYDXNtex)
   Pyridoxine [extracellular space] <=> Pyridoxine [periplasm]
   Genes: ECW_m2416 or ECW_m1039 or ECW_m1509 or ECW_m0355

217. pyridoxal transport via diffusion (extracellular) (PYDXtex)
   Pyridoxal [extracellular space] <=> Pyridoxal [periplasm]
   Genes: ECW_m2416 or ECW_m1039 or ECW_m1509 or ECW_m0355

218. pyruvate transport via diffusion (extracellular to periplasm) (PYRtex)
   Pyruvate [extracellular space] <=> Pyruvate [periplasm]
   Genes: ECW_m0355 or ECW_m1039 or ECW_m1509 or ECW_m2416

219. Quinate transport via diffusion (extracellular to periplasm) (QUIN2tex)
   Quinate [extracellular space] <=> Quinate [periplasm]
   Genes: ECW_m2416 or ECW_m1509 or ECW_m0355 or ECW_m1039

220. Ribose 5-phosphate transport via diffusion (extracellular to periplasm) (R5Ptex)
   alpha-D-Ribose 5-phosphate [extracellular space] <=> alpha-D-Ribose 5-phosphate [periplasm]
   Genes: ECW_m0355 or ECW_m1039 or ECW_m1509 or ECW_m2416

221. ribose transport via diffusion (extracellular to periplasm) (RIBtex)
   D-Ribose [extracellular space] <=> D-Ribose [periplasm]
   Genes: ECW_m0355 or ECW_m1039 or ECW_m1509 or ECW_m2416

222. L-rhamnose transport via diffusion (extracellular to periplasm) (RMNtex)
   L-Rhamnose [extracellular space] <=> L-Rhamnose [periplasm]
   Genes: ECW_m2416 or ECW_m0355 or ECW_m1039 or ECW_m1509

223. D-sorbitol transport via diffusion (extracellular to periplasm) (SBTtex)
   D-Sorbitol [extracellular space] <=> D-Sorbitol [periplasm]
   Genes: ECW_m0355 or ECW_m1039 or ECW_m1509 or ECW_m2416

224. selenate transport via diffusion (extracellular to periplasm) (SELtex)
   Selenate [extracellular space] <=> Selenate [periplasm]
   Genes: ECW_m1509 or ECW_m1039 or ECW_m2416 or ECW_m0355

225. L-serine transport via diffusion (extracellular to periplasm) (SERtex)
   L-Serine [extracellular space] <=> L-Serine [periplasm]
   Genes: ECW_m0355 or ECW_m1039 or ECW_m1509 or ECW_m2416

226. shikimate transport via diffusion (extracellular to periplasm) (SKMtex)
   Shikimate [extracellular space] <=> Shikimate [periplasm]
   Genes: ECW_m0355 or ECW_m1039 or ECW_m1509 or ECW_m2416

227. selenite transport via diffusion (extracellular to periplasm) (SLNTtex)
   selenite [extracellular space] <=> selenite [periplasm]
   Genes: ECW_m1509 or ECW_m1039 or ECW_m2416 or ECW_m0355

228. SO2 transport via diffusion (extracellular to periplasm) (SO2tex)
   sulfur dioxide [extracellular space] <=> sulfur dioxide [periplasm]
   Genes: ECW_m0355 or ECW_m1039 or ECW_m1509 or ECW_m2416

229. sulfite transport via diffusion (extracellular to periplasm) (SO3tex)
   Sulfite [extracellular space] <=> Sulfite [periplasm]
   Genes: ECW_m0355 or ECW_m1039 or ECW_m1509 or ECW_m2416

230. sulfate transport via diffusion (extracellular to periplasm) (SO4tex)
   Sulfate [extracellular space] <=> Sulfate [periplasm]
   Genes: ECW_m0355 or ECW_m1039 or ECW_m1509 or ECW_m2416

231. spermidine transport via diffusion (extracellular to periplasm) (SPMDtex)
   Spermidine [extracellular space] <=> Spermidine [periplasm]
   Genes: ECW_m0355 or ECW_m1039 or ECW_m1509 or ECW_m2416

232. succinate transport via diffusion (extracellular to periplasm) (SUCCtex)
   Succinate [extracellular space] <=> Succinate [periplasm]
   Genes: ECW_m0355 or ECW_m1039 or ECW_m1509 or ECW_m2416

233. sucrose transport transport via diffusion (extracellular to periplasm) (SUCRtex)
   Sucrose [extracellular space] <=> Sucrose [periplasm]
   Genes: ECW_m0355 or ECW_m1039 or ECW_m1509 or ECW_m2416

234. sucrose transport via permease (SUCtpp)
   Sucrose [periplasm] => Sucrose [cytosol]
   Genes: ECW_m2166

235. sulfoaceate transport via diffusion (extracellular to periplasm) (SULFACtex)
   sulfoacetate [extracellular space] <=> sulfoacetate [periplasm]
   Genes: ECW_m1509 or ECW_m2416 or ECW_m0355 or ECW_m1039

236. D-tartrate transport via diffusion (extracellular to periplasm) (TARTRDtex)
   D-tartrate [extracellular space] <=> D-tartrate [periplasm]
   Genes: ECW_m1509 or ECW_m2416 or ECW_m0355 or ECW_m1039

237. Tartrate transport via diffusion (extracellular to periplasm) (TARTRtex)
   L-tartrate [extracellular space] <=> L-tartrate [periplasm]
   Genes: ECW_m0355 or ECW_m1039 or ECW_m1509 or ECW_m2416

238. taurine transport via diffusion (extracellular to periplasm) (TAURtex)
   Taurine [extracellular space] <=> Taurine [periplasm]
   Genes: ECW_m0355 or ECW_m1039 or ECW_m1509 or ECW_m2416

239. Thiocyanate transport via diffusion (extracellular to periplasm) (TCYNTtex)
   Thiocyanate [extracellular space] <=> Thiocyanate [periplasm]
   Genes: ECW_m0355 or ECW_m1039 or ECW_m1509 or ECW_m2416

240. thymidine transport via diffusion (extracellular to periplasm) (THMDtex)
   Thymidine [extracellular space] <=> Thymidine [periplasm]
   Genes: ECW_m0355 or ECW_m1039 or ECW_m1509 or ECW_m2416

241. Thiamine transport via diffusion (extracellular to periplasm) (THMtex)
   Thiamin [extracellular space] <=> Thiamin [periplasm]
   Genes: ECW_m0355 or ECW_m1039 or ECW_m1509 or ECW_m2416

242. phospho-L-threonine transport via diffusion (extracellular to periplasm) (THRPtex)
   L-Threonine O-3-phosphate [extracellular space] <=> L-Threonine O-3-phosphate [periplasm]
   Genes: ECW_m0355 or ECW_m1039 or ECW_m1509 or ECW_m2416

243. L-threonine transport via diffusion (extracellular to periplasm) (THRtex)
   L-Threonine [extracellular space] <=> L-Threonine [periplasm]
   Genes: ECW_m0355 or ECW_m1039 or ECW_m1509 or ECW_m2416

244. thymine transport via diffusion (extracellular to periplasm) (THYMtex)
   Thymine [extracellular space] <=> Thymine [periplasm]
   Genes: ECW_m1039 or ECW_m1509 or ECW_m2416 or ECW_m0355

245. Trimethylamine N-oxide transport via diffusion (extracellular to periplasm) (TMAOtex)
   Trimethylamine N-oxide [extracellular space] <=> Trimethylamine N-oxide [periplasm]
   Genes: ECW_m0355 or ECW_m1039 or ECW_m1509 or ECW_m2416

246. Trimethylamine transport via diffusion (extracellular to periplasm) (TMAtex)
   trimethylamine [extracellular space] <=> trimethylamine [periplasm]
   Genes: ECW_m0355 or ECW_m1039 or ECW_m1509 or ECW_m2416

247. trehalose transport via diffusion (extracellular to periplasm) (TREtex)
   Trehalose [extracellular space] <=> Trehalose [periplasm]
   Genes: ECW_m0355 or ECW_m1039 or ECW_m1509 or ECW_m2416

248. L-tryptophan transport via diffusion (extracellular to periplasm) (TRPtex)
   L-Tryptophan [extracellular space] <=> L-Tryptophan [periplasm]
   Genes: ECW_m0355 or ECW_m1039 or ECW_m1509 or ECW_m2416

249. thiosulfate transport via diffusion (extracellular to periplasm) (TSULtex)
   Thiosulfate [extracellular space] <=> Thiosulfate [periplasm]
   Genes: ECW_m0355 or ECW_m1039 or ECW_m1509 or ECW_m2416

250. Tetracycline transport via diffusion (extracellular to periplasm) (TTRCYCtex)
   tetracycline [extracellular space] <=> tetracycline [periplasm]
   Genes: ECW_m1509 or ECW_m2416 or ECW_m1039 or ECW_m0355

251. tungstate transport via diffusion (extracellular to periplasm) (TUNGStex)
   tungstate [extracellular space] <=> tungstate [periplasm]
   Genes: ECW_m2416 or ECW_m1509 or ECW_m0355 or ECW_m1039

252. tyramine transport via diffusion (extracellular to periplasm) (TYMtex)
   Tyramine [extracellular space] <=> Tyramine [periplasm]
   Genes: ECW_m0355 or ECW_m1039 or ECW_m1509 or ECW_m2416

253. phopho-L-tyrosine transport via diffusion (extracellular to periplasm) (TYRPtex)
   Phosphotyrosine [extracellular space] <=> Phosphotyrosine [periplasm]
   Genes: ECW_m2416 or ECW_m0355 or ECW_m1039 or ECW_m1509

254. L-tyrosine transport via diffusion (extracellular to periplasm) (TYRtex)
   L-Tyrosine [extracellular space] <=> L-Tyrosine [periplasm]
   Genes: ECW_m0355 or ECW_m1039 or ECW_m1509 or ECW_m2416

255. UDP-N-acetyl-D-glucosamine transport via diffusion (extracellular to periplasm) (UACGAMtex)
   UDP-N-acetyl-D-glucosamine [extracellular space] <=> UDP-N-acetyl-D-glucosamine [periplasm]
   Genes: ECW_m0355 or ECW_m1039 or ECW_m1509 or ECW_m2416

256. UDP-N-acetyl-D-galactosamine transport via diffusion (extracellular to periplasm) (UDPACGALtex)
   UDP-N-acetyl-D-galactosamine [extracellular space] <=> UDP-N-acetyl-D-galactosamine [periplasm]
   Genes: ECW_m0355 or ECW_m1039 or ECW_m1509 or ECW_m2416

257. UDPgalactose transport via diffusion (extracellular to periplasm) (UDPGALtex)
   UDPgalactose [extracellular space] <=> UDPgalactose [periplasm]
   Genes: ECW_m0355 or ECW_m1039 or ECW_m1509 or ECW_m2416

258. UDP-D-glucuronate transport via diffusion (extracellular to periplasm) (UDPGLCURtex)
   UDP-D-glucuronate [extracellular space] <=> UDP-D-glucuronate [periplasm]
   Genes: ECW_m0355 or ECW_m1039 or ECW_m1509 or ECW_m2416

259. UDPglucose transport via diffusion (extracellular to periplasm) (UDPGtex)
   UDPglucose [extracellular space] <=> UDPglucose [periplasm]
   Genes: ECW_m0355 or ECW_m1039 or ECW_m1509 or ECW_m2416

260. UMP transport via diffusion (extracellular to periplasm) (UMPtex)
   UMP [extracellular space] <=> UMP [periplasm]
   Genes: ECW_m1039 or ECW_m1509 or ECW_m2416 or ECW_m0355

261. uracil transport via diffusion (extracellular to periplasm) (URAtex)
   Uracil [extracellular space] <=> Uracil [periplasm]
   Genes: ECW_m0355 or ECW_m1039 or ECW_m1509 or ECW_m2416

262. Urea transport via diffusion (extracellular to periplasm) (UREAtex)
   Urea [extracellular space] <=> Urea [periplasm]
   Genes: ECW_m0355 or ECW_m1039 or ECW_m1509 or ECW_m2416

263. L-valine transport via diffusion (extracellular to periplasm) (VALtex)
   L-Valine [extracellular space] <=> L-Valine [periplasm]
   Genes: ECW_m0355 or ECW_m1039 or ECW_m1509 or ECW_m2416

264. xanthine transport via diffusion (extracellular to periplasm) (XANtex)
   Xanthine [extracellular space] <=> Xanthine [periplasm]
   Genes: ECW_m0355 or ECW_m1039 or ECW_m1509 or ECW_m2416

265. XMP transport via diffusion (extracellular to periplasm) (XMPtex)
   Xanthosine 5'-phosphate [extracellular space] <=> Xanthosine 5'-phosphate [periplasm]
   Genes: ECW_m0355 or ECW_m1039 or ECW_m1509 or ECW_m2416

266. xanthosine transport via diffusion (extracellular to periplasm) (XTSNtex)
   Xanthosine [extracellular space] <=> Xanthosine [periplasm]
   Genes: ECW_m0355 or ECW_m1039 or ECW_m1509 or ECW_m2416

267. L-xylulose transport via diffusion (extracellular to periplasm) (XYLUtex)
   L-Xylulose [extracellular space] <=> L-Xylulose [periplasm]
   Genes: ECW_m0355 or ECW_m1039 or ECW_m1509 or ECW_m2416

268. D-xylose transport via diffusion (extracellular to periplasm) (XYLtex)
   D-Xylose [extracellular space] <=> D-Xylose [periplasm]
   Genes: ECW_m0355 or ECW_m1039 or ECW_m1509 or ECW_m2416

269. zinc (Zn+2) transport via diffusion (extracellular to periplasm) (Zn2tex)
   Zinc [extracellular space] <=> Zinc [periplasm]
   Genes: ECW_m0355 or ECW_m1039 or ECW_m1509 or ECW_m2416

270. 3 Phospho D glycerate transport via diffusion extracellular to periplasm (3PGtex)
   3-Phospho-D-glycerate [extracellular space] <=> 3-Phospho-D-glycerate [periplasm]
   Genes: ECW_m1249 or ECW_m0464

271. citrate transport via diffusion extracellular to periplasm (ICITtex)
   Isocitrate [extracellular space] <=> Isocitrate [periplasm]
   Genes: ECW_m1249 or ECW_m0464

272. L cystine transport via diffusion extracellular to periplasm (CYSItex)
   L-Cystine [extracellular space] <=> L-Cystine [periplasm]
   Genes: ECW_m1249 or ECW_m0464

273. Oxaloacetate transport via diffusion extracellular to periplasm (OAAtex), EC 5.3.2.2
   Oxaloacetate [extracellular space] <=> Oxaloacetate [periplasm]
   Genes: ECW_m1249 or ECW_m0464

274. Tetrathionate transport via diffusion extracellular to periplasm (TETtex)
   Tetrathionate [extracellular space] <=> Tetrathionate [periplasm]
   Genes: ECW_m1249 or ECW_m0464

275. Salmochelin SX via diffusion extracellular to periplasm (SALCHSXtex)
   Salmochelin-SX [extracellular space] <=> Salmochelin-SX [periplasm]
   Genes: ECW_m1249 or ECW_m0464

276. cisaconitat transport via diffusion extracellular to periplasm (ACONCtex)
   cis-Aconitate [extracellular space] <=> cis-Aconitate [periplasm]
   Genes: ECW_m1249 or ECW_m0464

277. Aminoimidazole riboside transport via diffusion extracellular to periplasm (AIRStex)
   Aminoimidazole-riboside [extracellular space] <=> Aminoimidazole-riboside [periplasm]
   Genes: ECW_m1249 or ECW_m0464

278. deoxyribose transport via diffusion extracellular to periplasm (DRIBtex)
   2-Deoxy-D-ribose [extracellular space] <=> 2-Deoxy-D-ribose [periplasm]
   Genes: ECW_m1249 or ECW_m0464

279. AEP transport via diffusion extracellular to periplasm (AEPtex)
   2-Aminoethylphosphonate [extracellular space] <=> 2-Aminoethylphosphonate [periplasm]
   Genes: ECW_m1249 or ECW_m0464

280. D Tagatose transport via diffusion extracellular to periplasm (TAGtex)
   D-Tagatose [extracellular space] <=> D-Tagatose [periplasm]
   Genes: ECW_m1249 or ECW_m0464

281. D Glycerate 2 phosphate transport via diffusion extracellular to periplasm (2PGtex)
   D-Glycerate-2-phosphate [extracellular space] <=> D-Glycerate-2-phosphate [periplasm]
   Genes: ECW_m1249 or ECW_m0464

282. Formamide transport via diffusion extracellular to periplasm (FOAMtex)
   Formamide [extracellular space] <=> Formamide [periplasm]
   Genes: ECW_m1249 or ECW_m0464

283. cellobiose transport transport via diffusion extracellular to periplasm (CLBtex)
   cellobiose [extracellular space] <=> Cellobiose [periplasm]
   Genes: ECW_m1249 or ECW_m1790 or ECW_m0464

284. cellobiose transport via permease (CLBtpp)
   Cellobiose [periplasm] => Cellobiose [cytosol]
   Genes: ECW_m1663

285. raffinose transport transport via diffusion extracellular to periplasm (RAFFtex)
   Raffinose [extracellular space] <=> Raffinose [periplasm]
   Genes: ECW_m1249 or ECW_m1790 or ECW_m0464

286. 3 hydroxyphenylacetic acid transport via diffusion extracellular to periplasm (3hoxpactex)
   3 Hydroxyphenylacetic acid [extracellular space] <=> 3 Hydroxyphenylacetic acid [periplasm]
   Genes: ECW_m1249 or ECW_m1790 or ECW_m0464

287. D Galactosamine transport transport via diffusion extracellular to periplasm (GALAMtex)
   D Galactosamine [extracellular space] <=> D Galactosamine [periplasm]
   Genes: ECW_m1249 or ECW_m1790 or ECW_m0464

288. Salicin transport transport via diffusion extracellular to periplasm (SALCNtex)
   Salicin [extracellular space] <=> Salicin [periplasm]
   Genes: ECW_m1249 or ECW_m1790 or ECW_m0464

289. Salicin transport via permease (SALCtpp)
   Salicin [periplasm] => Salicin [cytosol]
   Genes: ECW_m1663

290. D-arabinose transport via diffusion (extracellular to periplasm) (DARBtex)
   D-Arabinose [extracellular space] <=> D-Arabinose [periplasm]
   Genes: ECW_m1249 or ECW_m1790 or ECW_m0464